D2M02 (sirno/niche_expansion_data): Histidine metabolism
Organism: an organism or community that the file does not name
15 reactions and 16 genes.
The model file names no subsystems; reactions are grouped by the subsystem or pathway that their identifiers have in BiGG, VMH, KEGG or MetaCyc, so a group may be only a fragment of its pathway.

- ATP + Alpha-D-Ribose 5-phosphate <=> AMP + H+ + 5-Phospho-alpha-D-ribose 1-diphosphate in the cytosol. Phosphoribosylpyrophosphate synthetase (EC 2.7.6.1), encoded by SEED_fig_6666666_304731_peg_1145.
- ATP + 5-Phospho-alpha-D-ribose 1-diphosphate => Diphosphate + 1-(5-Phosphoribosyl)-ATP in the cytosol. ATP phosphoribosyltransferase (EC 2.4.2.17), encoded by SEED_fig_6666666_304731_peg_2001.
- H2O + 1-(5-Phosphoribosyl)-ATP => H+ + Diphosphate + 1-(5-Phosphoribosyl)-AMP in the cytosol. Phosphoribosyl-ATP pyrophosphatase (EC 3.6.1.31), encoded by SEED_fig_6666666_304731_peg_2008.
- H2O + 1-(5-Phosphoribosyl)-AMP => 1-(5-Phosphoribosyl)-5-[(5-phosphoribosylamino)methylideneamino]imidazole-4-carboxamide in the cytosol. Phosphoribosyl-AMP cyclohydrolase (EC 3.5.4.19), encoded by SEED_fig_6666666_304731_peg_2008.
- 1-(5-Phosphoribosyl)-5-[(5-phosphoribosylamino)methylideneamino]imidazole-4-carboxamide <=> 5-[(5-phospho-1-deoxyribulos-1-ylamino)methylideneamino]-1-(5-phosphoribosyl)imidazole-4-carboxamide in the cytosol. 1-(5-phosphoribosyl)-5-[(5-phosphoribosylamino)methylideneamino)imidazole-4-carboxamide isomerase (EC 5.3.1.16), encoded by SEED_fig_6666666_304731_peg_2006.
- L-Glutamine + 5-[(5-phospho-1-deoxyribulos-1-ylamino)methylideneamino]-1-(5-phosphoribosyl)imidazole-4-carboxamide => 5-Amino-1-(5-Phospho-D-ribosyl)imidazole-4-carboxamide + D-erythro-1-(Imidazol-4-yl)glycerol 3-phosphate + L-Glutamate + H+ in the cytosol. Imidazole-glycerol-3-phosphate synthase (EC 4.1.3.-), encoded by SEED_fig_6666666_304731_peg_2005 and SEED_fig_6666666_304731_peg_2007.
- D-erythro-1-(Imidazol-4-yl)glycerol 3-phosphate => H2O + 3-(Imidazol-4-yl)-2-oxopropyl phosphate in the cytosol. Imidazoleglycerol-phosphate dehydratase (EC 4.2.1.19), encoded by SEED_fig_6666666_304731_peg_2004.
- L-Glutamate + 3-(Imidazol-4-yl)-2-oxopropyl phosphate => 2-Oxoglutarate + L-Histidinol phosphate in the cytosol. Histidinol-phosphate transaminase (EC 2.6.1.9), encoded by SEED_fig_6666666_304731_peg_2003.
- H2O + L-Histidinol phosphate => L-Histidinol + Phosphate in the cytosol. Histidinol-phosphatase (EC 3.1.3.15), encoded by SEED_fig_6666666_304731_peg_2004.
- H2O + L-Histidinol + 2 Nicotinamide adenine dinucleotide => 3 H+ + L-Histidine + 2 Nicotinamide adenine dinucleotide - reduced in the cytosol. Histidinol dehydrogenase (EC 1.1.1.23), encoded by SEED_fig_6666666_304731_peg_2002.
- L-Histidine => Ammonium + Urocanate in the cytosol. Histidase r (EC 4.3.1.3), encoded by SEED_fig_6666666_304731_peg_2168 or SEED_fig_6666666_304731_peg_384.
- H2O + Urocanate => 4-Imidazolone-5-propanoate in the cytosol. Urocanase (EC 4.2.1.49), encoded by SEED_fig_6666666_304731_peg_2167.
- H2O + 4-Imidazolone-5-propanoate => H+ + N-Formimidoyl-L-glutamate in the cytosol. Imidazolonepropionase (EC 3.5.2.7), encoded by SEED_fig_6666666_304731_peg_1593 or SEED_fig_6666666_304731_peg_2165.
- 2 H+ + H2O + N-Formimidoyl-L-glutamate => Ammonia + N-Formyl-L-glutamate in the cytosol. FORGLUIH (EC 3.5.3.13), encoded by SEED_fig_6666666_304731_peg_1614.
- H2O + N-Formyl-L-glutamate => Formate + L-Glutamate + 2 H+ in the cytosol. N-Formyl-L-glutamate amidohydrolase (EC 3.5.1.68), encoded by SEED_fig_6666666_304731_peg_1613.

Genes: SEED_fig_6666666_304731_peg_2001, SEED_fig_6666666_304731_peg_1614, SEED_fig_6666666_304731_peg_2168, SEED_fig_6666666_304731_peg_384, SEED_fig_6666666_304731_peg_2002, SEED_fig_6666666_304731_peg_2004, SEED_fig_6666666_304731_peg_2003, SEED_fig_6666666_304731_peg_2005, SEED_fig_6666666_304731_peg_2007, SEED_fig_6666666_304731_peg_1593, SEED_fig_6666666_304731_peg_2165, SEED_fig_6666666_304731_peg_1613, SEED_fig_6666666_304731_peg_2008, SEED_fig_6666666_304731_peg_2006, SEED_fig_6666666_304731_peg_1145, SEED_fig_6666666_304731_peg_2167